One subsystem of AGORA2 Eubacterium rectale M104 1, a genome-scale metabolic model of Eubacterium rectale M104 1, version 2.01: 4 reactions and 5 genes.

- H+ + Oxaloacetate -> CO2 + Pyruvate in the cytosol. Oxaloacetate Decarboxylase (EC 1.1.1.38, 1.1.1.40, 4.1.1.-, 4.1.1.3), encoded by 657317.3.peg.3404 and 657317.3.peg.3405 and 657317.3.peg.3406.
- ATP + D-glycerate -> 3-Phospho-D-glycerate + ADP + H+ in the cytosol. ATP:(R)-Glycerate 3-Phosphotransferase Ec:2.7.1.31, encoded by 657317.3.peg.3149.
- Isocitrate + NADP+ <-> oxalatosuccinate(3-) + H+ + NADPH in the cytosol. Isocitrate:NADP+ Oxidoreductase (Decarboxylating) Ec:1.1.1.42, encoded by 657317.3.peg.505.
- oxalatosuccinate(3-) + H+ -> 2-Oxoglutarate + CO2 in the cytosol. Oxalosuccinate:NADP+ Oxidoreductase (Decarboxylating) Ec:1.1.1.42, encoded by 657317.3.peg.505.

Genes: 657317.3.peg.3404, 657317.3.peg.3405, 657317.3.peg.3406, 657317.3.peg.505, 657317.3.peg.3149

Subsystem: Unassigned